Cardiolipin Biosynthesis CL(16:1(9Z)/16:0/16:1(9Z)/14:0) (SMP0209563)

Organism: Homo sapiens
Category: Metabolic

Summary
Cardiolipin (CL) is an important component of the inner mitochondrial membrane where it constitutes about 20% of the total lipid composition. It is essential for the optimal function of numerous enzymes that are involved in mitochondrial energy metabolism (Wikipedia). Cardiolipin biosynthesis occurs mainly in the mitochondria, but there also exists an alternative synthesis route for CDP-diacylglycerol that takes place in the endoplasmic reticulum. This second route may supplement this pathway. All membrane-localized enzymes are coloured dark green in the image. First, dihydroxyacetone phosphate (or glycerone phosphate) from glycolysis is used by the cytosolic enzyme glycerol-3-phosphate dehydrogenase [NAD(+)] to synthesize sn-glycerol 3-phosphate. Second, the mitochondrial outer membrane enzyme glycerol-3-phosphate acyltransferase esterifies an acyl-group to the sn-1 position of sn-glycerol 3-phosphate to form 1-acyl-sn-glycerol 3-phosphate (lysophosphatidic acid or LPA). Third, the enzyme 1-acyl-sn-glycerol-3-phosphate acyltransferase converts LPA into phosphatidic acid (PA or 1,2-diacyl-sn-glycerol 3-phosphate) by esterifying an acyl-group to the sn-2 position of the glycerol backbone. PA is then transferred to the inner mitochondrial membrane to continue cardiolipin synthesis. Fourth, magnesium-dependent phosphatidate cytidylyltransferase catalyzes the conversion of PA into CDP-diacylglycerol. Fifth, CDP-diacylglycerol--glycerol-3-phosphate 3-phosphatidyltransferase synthesizes phosphatidylglycerophosphate (PGP). Sixth, phosphatidylglycerophosphatase and protein-tyrosine phosphatase dephosphorylates PGP to form phosphatidylglycerol (PG). Last, cardiolipin synthase catalyzes the synthesis of cardiolipin by transferring a phosphatidyl group from a second CDP-diacylglycerol to PG. It requires a divalent metal cation cofactor.

Proteins
Glycerol-3-phosphate dehydrogenase [NAD(+)], cytoplasmic (GPD1, P21695); 1-Acyl-sn-glycerol-3-phosphate acyltransferase epsilon (AGPAT5, Q9NUQ2); Phosphatidate cytidylyltransferase 2 (CDS2, O95674); CDP-diacylglycerol--glycerol-3-phosphate 3-phosphatidyltransferase, mitochondrial (PGS1, Q32NB8); Phosphatidylglycerophosphatase and protein-tyrosine phosphatase 1 (PTPMT1, Q8WUK0); Cardiolipin synthase (CRLS1, Q9UJA2); Glycerol-3-phosphate acyltransferase

Genes in the diagram
GPAM

Metabolites
CDP-DG(16:1(9Z)/14:0); CDP-DG(16:1(9Z)/16:0); CL(16:1(9Z)/16:0/16:1(9Z)/14:0); Coenzyme A; Cytidine monophosphate; Cytidine triphosphate; Dihydroxyacetone phosphate; Glycerol 3-phosphate; Hydrogen Ion; LysoPA(16:1(9Z)/0:0); NAD; NADH; PA(16:1(9Z)/16:0); PG(16:0/16:0); PGP(16:1(9Z)/16:0); Phosphate; Pyrophosphate; Water

Reactions among these elements
1. Cytidine triphosphate + PA(16:1(9Z)/16:0) => Pyrophosphate + CDP-DG(16:1(9Z)/16:0); enzyme: Phosphatidate cytidylyltransferase 2 (CDS2)
2. Dihydroxyacetone phosphate + NADH => Glycerol 3-phosphate + NAD; enzyme: Glycerol-3-phosphate dehydrogenase [NAD(+)], cytoplasmic (GPD1)
3. CDP-DG(16:1(9Z)/16:0) + Glycerol 3-phosphate => PGP(16:1(9Z)/16:0) + Cytidine monophosphate; enzyme: CDP-diacylglycerol--glycerol-3-phosphate 3-phosphatidyltransferase, mitochondrial (PGS1)

References
PMID 16678169, PMID 21173190, PMID 22409430, PMID 16460752, PMID 24549054, PMID 7772607, PMID 14702039, PMID 17974005